2702.467 (emmamglass/bacterialvaginosis_interactions): genome-scale metabolic model of Gardnerella vaginalis
File 2702.467.sbml in the GitHub repository emmamglass/bacterialvaginosis_interactions.

The model has 757 reactions, 811 metabolites and 287 genes. Metabolites by compartment: cytosol 707, extracellular 104.
The model file names no subsystems; reactions are grouped by the subsystem or pathway that their identifiers have in BiGG, VMH, KEGG or MetaCyc, so a group may be only a fragment of its pathway.

Subsystems (reactions, genes):
- Exchange and demand reactions: 105, 0
- Reactions with no subsystem: 104, 32
- Transport: 67, 0
- Purine metabolism: 51, 40
- Fatty acid biosynthesis: 34, 4
- Pyrimidine metabolism: 29, 28
- Metabolism of xenobiotics by cytochrome P450: 19, 1
- Cysteine and methionine metabolism: 15, 16
- Glycolysis / Gluconeogenesis: 14, 14
- Lipopolysaccharide biosynthesis: 13, 0
- One carbon pool by folate: 12, 7
- Pentose phosphate pathway: 11, 13
- Phenylalanine, tyrosine and tryptophan biosynthesis: 11, 8
- Arginine and proline metabolism: 11, 8
- Amino sugar and nucleotide sugar metabolism: 11, 8
- Nicotinate and nicotinamide metabolism: 10, 8
- Alanine, aspartate and glutamate metabolism: 10, 11
- Porphyrin and chlorophyll metabolism: 9, 11
- Glycine, serine and threonine metabolism: 9, 9
- Pantothenate and CoA biosynthesis: 9, 5
- Peptidoglycan biosynthesis: 8, 7
- Starch and sucrose metabolism: 8, 10
- Ubiquinone and other terpenoid-quinone biosynthesis: 8, 4
- Glycerophospholipid metabolism: 7, 6
- Propanoate metabolism: 6, 5
- Phenylalanine metabolism: 6, 7
- Tyrosine metabolism: 5, 4
- Terpenoid backbone biosynthesis: 5, 3
- Galactose metabolism: 5, 7
- Pyruvate metabolism: 4, 3
- Valine, leucine and isoleucine degradation: 4, 3
- Streptomycin biosynthesis: 4, 4
- Aminobenzoate degradation: 4, 2
- Glycerolipid metabolism: 4, 5
- Thiamine metabolism: 4, 3
- Fructose and mannose metabolism: 4, 4
- Selenocompound metabolism: 4, 7
- Valine, leucine and isoleucine biosynthesis: 4, 3
- Folate biosynthesis: 4, 1
- Riboflavin metabolism: 4, 3
- Sphingolipid metabolism: 4, 3
- Drug metabolism - other enzymes: 4, 2
- Chloroalkane and chloroalkene degradation: 3, 2
- Glyoxylate and dicarboxylate metabolism: 3, 3
- Vitamin B6 metabolism: 3, 2
- D-Glutamine and D-glutamate metabolism: 3, 5
- Lysine biosynthesis: 3, 4
- Taurine and hypotaurine metabolism: 3, 2
- Nitrogen metabolism: 2, 3
- Pentose and glucuronate interconversions: 2, 3
- superpathway of seleno-compound metabolism: 2, 2
- Citrate cycle (TCA cycle): 2, 3
- Biotin metabolism: 2, 1
- Naphthalene degradation: 2, 1
- Fatty Acid Degradation: 2, 1
- Methane metabolism: 2, 2
- Glutathione metabolism: 2, 1
- D-Alanine metabolism: 2, 3
- Carbon fixation in photosynthetic organisms: 2, 2
- Tryptophan metabolism: 2, 2
- Inositol phosphate metabolism: 2, 1
- beta-Alanine metabolism: 2, 0
- hypotaurine degradation: 2, 0
- archaetidylserine and archaetidylethanolamine biosynthesis: 2, 0
- nitrogen fixation II (flavodoxin): 2, 0
- Carotenoid biosynthesis: 2, 0
- molybdenum cofactor biosynthesis: 1, 2
- cyanate degradation: 1, 2
- S-methyl-5'-thioadenosine degradation III: 1, 1
- Butanoate metabolism: 1, 1
- ribose phosphorylation: 1, 1
- Histidine metabolism: 1, 1
- Synthesis and degradation of ketone bodies: 1, 1
- Drug metabolism - cytochrome P450: 1, 1
- Styrene degradation: 1, 1
- Butirosin and neomycin biosynthesis: 1, 1
- Ascorbate and aldarate metabolism: 1, 1
- lactose degradation II: 1, 1
- Limonene and pinene degradation: 1, 1
- Caprolactam degradation: 1, 1
- Steroid hormone biosynthesis: 1, 1
- Biosynthesis of ansamycins: 1, 1
- Stilbenoid, diarylheptanoid and gingerol biosynthesis: 1, 0
- formaldehyde assimilation I (serine pathway): 1, 0
- indole-3-acetate degradation: 1, 0
- 4-aminophenol degradation: 1, 0
- Biosynthesis of unsaturated fatty acids: 1, 0
- L-methionine biosynthesis IV (archaea): 1, 0
- TCA cycle VII (acetate-producers): 1, 0
- nitrate reduction I (denitrification): 1, 0
- hydrogen production I: 1, 0
- resveratrol degradation: 1, 0
- nitrite-dependent anaerobic methane oxidation: 1, 0
- sedoheptulose bisphosphate bypass: 1, 0
- L-proline biosynthesis II (from arginine): 1, 0
- vanillin biosynthesis I: 1, 0
- nitrogen fixation I (ferredoxin): 1, 0
- poly(ribitol phosphate) wall teichoic acid biosynthesis I (B. subtilis): 1, 0
- rosmarinic acid biosynthesis I: 1, 0
- Flavonoid biosynthesis: 1, 0
- enterobacterial common antigen biosynthesis: 1, 0
- Toluene degradation: 1, 0
- cellulose degradation I (cellulosome): 1, 0
- Benzoate degradation: 1, 0
- iron reduction and absorption: 1, 0

Biomass reaction Biomass Reaction: 0.4 Protein biosynthesis + 0.15 RNA transcription + 0.05 DNA replication + 0.05 Lipid + 0.2 Cell Wall polymer + 0.2 Cofactor Pool + 20 H2O + 20 ATP => Biomass + 20 ADP + 20 Phosphate